One subsystem of 328813.0 (lanl/friendlyNets), a genome-scale metabolic model of Alistipes onderdonkii: 4 reactions and 10 genes.
The model file names no subsystems; reactions are grouped by the subsystem or pathway that their identifiers have in BiGG, VMH, KEGG or MetaCyc, so a group may be only a fragment of its pathway.

- H2CO3 + ATP + Pyruvate → ADP + Phosphate + Oxaloacetate + H+ in the cytosol. Pyruvate:carbon-dioxide ligase (ADP-forming) (EC 6.4.1.1), encoded by WP_130065405.1.
- L-Malate + NAD ⇌ NADH + Oxaloacetate + H+ in the cytosol. (S)-malate:NAD+ oxidoreductase (EC 1.1.1.299, 1.1.1.37), encoded by WP_022332576.1 or WP_022333864.1.
- L-Malate ⇌ H2O + Fumarate in the cytosol. (S)-malate hydro-lyase (fumarate-forming) (EC 4.2.1.2), encoded by WP_022333869.1.
- CoA + 2-Oxoglutarate + 2 Oxidizedferredoxin → CO2 + H+ + Succinyl-CoA + 2 Reducedferredoxin in the cytosol. 2-oxoglutarate:ferredoxin oxidoreductase (decarboxylating) (EC 1.2.7.3), encoded by WP_022333079.1 or WP_018695838.1 or WP_055203125.1 or WP_032135800.1 or WP_055203123.1 or WP_055203123.1 or WP_018695839.1.

Genes: WP_130065405.1, WP_022332576.1, WP_022333864.1, WP_022333869.1, WP_022333079.1, WP_018695838.1, WP_055203125.1, WP_032135800.1, WP_055203123.1, WP_018695839.1

Subsystem: Citrate cycle (TCA cycle)